One subsystem of 352 (emmaatlls/git_repository_emma), a genome-scale metabolic model of an organism or community that the file does not name: 3 reactions and 1 gene.
The model file names no subsystems; reactions are grouped by the subsystem or pathway that their identifiers have in BiGG, VMH, KEGG or MetaCyc, so a group may be only a fragment of its pathway.

1. Dihydropyrimidinase (dihydrothymine), EC 3.5.2.2
   5,6-Dihydrothymine + H2O => 3-Ureidoisobutyrate + H+  (cytosol)

2. Dihydrouracil dehydrogenase (NADP), EC 1.3.1.2
   5,6-dihydrouracil + NADP+ <=> H+ + NADPH + Uracil  (cytosol)
   Genes: HDIOOA_04735

3. Dihydrothymin dehydrogenase (NADP), EC 1.3.1.2
   5,6-Dihydrothymine + NADP+ <=> H+ + NADPH + Thymine  (cytosol)
   Genes: HDIOOA_04735

Subsystem: Pyrimidine catabolism